Pentose and glucuronate interconversions in Acinetobacter baumannii AB307 0294
Subsystem of AGORA2 Acinetobacter baumannii AB307 0294, a genome-scale metabolic model of Acinetobacter baumannii AB307 0294, version 2.01. It holds 4 reactions and 7 genes.

1. 2,5-dioxopentanoate:NADP+ 5-oxidoreductase, EC 1.2.1.3, 1.2.1.26
   2,5-Dioxopentanoate + H2O + NADP+ ⇌ 2-Oxoglutarate + 2 H+ + NADPH  (cytosol)
   Genes: ABBFA_RS08265 or ABBFA_RS12060 or ABBFA_RS08025 or ABBFA_RS10880

2. arabinose-5-phosphate isomerase, EC 5.3.1.13
   D-ribulose 5-phosphate(2-) ⇌ D-Arabinose 5-phosphate  (cytosol)
   Genes: ABBFA_RS11380

3. L-ribulose-5-phosphate 3-epimerase, EC 5.1.3.22, 5.-.-.-
   L-Ribulose 5-phosphate ⇌ L-Xylulose 5-phosphate  (cytosol)
   Genes: 557600.4.2814_38.peg

4. D-Xylonate hydro-lyase, EC 4.2.1.82
   D-Xylonate → 2-Dehydro-3-deoxy-D-xylonate + H2O  (cytosol)
   Genes: ABBFA_RS08270